Phosphonate and phosphinate metabolism in Brachyspira pilosicoli WesB
Subsystem of Path2Models BMID000000142505, a genome-scale metabolic model of Brachyspira pilosicoli WesB. It holds 2 reactions and 2 genes.
The model assigns no subsystems; reactions are grouped by the KEGG pathway of their KEGG reaction, so a group may be only a fragment of its pathway. Arrows are two-way because the pipeline did not curate directions.

1. acetyl-CoA:demethylphosphinothricin N-acetyltransferase, EC 2.3.1.-
   H(+) + CoA + N-acetyl demethylphosphinothricin <-> acetyl-CoA(4-) + demethyl-phosphinothricin  (intracellular)
   Genes: WESB_1478

2. alpha-D-Ribose-1,2-cyclic-phosphate-5-phosphate + H2O <=> D-Ribose 1,5-bisphosphate, EC 3.1.4.55
   kegg_C20440 + H2O <-> alpha-D-ribose 1,5-bisphosphate  (intracellular)
   Genes: WESB_1703

Genes: WESB_1478, WESB_1703